Purine metabolism (De novo) in an organism or community that the file does not name
Subsystem of SRR9220047.asm1 (Gibbons-Lab/2021_microbiome_course_data), a genome-scale metabolic model of an organism or community that the file does not name. It holds 3 reactions and 4 genes.
The model file names no subsystems; reactions are grouped by the subsystem or pathway that their identifiers have in BiGG, VMH, KEGG or MetaCyc, so a group may be only a fragment of its pathway.

1. Phosphoribosylamine---glycine ligase, EC 6.3.4.13
   ATP + Glycine + 5-Phospho-beta-D-ribosylamine <-> ADP + N1-(5-Phospho-D-ribosyl)glycinamide + H+ + Phosphate  (cytosol)
   Genes: k141_180_62

2. Phosphoribosylformylglycinamidine cyclo-ligase, EC 6.3.3.1
   ATP + 2-(Formamido)-N1-(5-phospho-D-ribosyl)acetamidine -> ADP + 5-amino-1-(5-phospho-D-ribosyl)imidazole + Phosphate + H+  (cytosol)
   Genes: k141_180_65

3. Phosphoribosylaminoimidazole carboxylase  ATP dependent
   5-amino-1-(5-phospho-D-ribosyl)imidazole + ATP + CO2 + H2O -> 5-amino-1-(5-phospho-D-ribosyl)imidazole-4-carboxylate + ADP + 2 H+ + Phosphate  (cytosol)
   Genes: k141_180_73 and k141_180_74

Genes: k141_180_73, k141_180_74, k141_180_62, k141_180_65